1437007.3 (emmamglass/PATHGENN): Synthesis and degradation of ketone bodies
Organism: Streptococcus pyogenes STAB902
3 reactions and 4 genes.
The model file names no subsystems; reactions are grouped by the subsystem or pathway that their identifiers have in BiGG, VMH, KEGG or MetaCyc, so a group may be only a fragment of its pathway.
Gene identifiers with a prefix, such as spg:SpyM3_1381, appear to be sequence matches in KEGG and can belong to other species.

- (R)-3-Hydroxybutanoate + NAD <-> NADH + H+ + Acetoacetate in the cytosol. 3-Hydroxybutanoate:Nad+ Oxidoreductase, Glyoxysome (EC 1.1.1.30), encoded by spg:SpyM3_1381 or spg:SpyM3_1382.
- Succinyl-CoA + Acetoacetate <-> Succinate + Acetoacetyl-CoA in the cytosol. Succinyl-Coa:Acetoacetate Coa-Transferase (EC 2.8.3.5), encoded by bfv:C628_06315.
- H2O + Acetyl-CoA + Acetoacetyl-CoA -> HMG-CoA + CoA + H+ in the cytosol. Hydroxymethylglutaryl Coa Synthase, Mitochondrial (EC 2.3.3.10, 4.1.3.5), encoded by spg:SpyM3_0600.

Genes: bfv:C628_06315, spg:SpyM3_1381, spg:SpyM3_1382, spg:SpyM3_0600